# Biosynthesis of cofactors - Methylocystis iwaonis (part 2 of 2)
KEGG pathway miwa01240
Organism: Methylocystis iwaonis (Prokaryotes > Bacteria > Alphaproteobacteria > Methylocystis)
Derived from the reference map by orthology, which does not show that the pathway is active here.

## Pimeloyl-ACP biosynthesis, BioC-BioH pathway, malonyl-ACP => pimeloyl-ACP (module M00572, partly present)
(2) Malonyl-[acp] methyl ester => 3-Ketoglutaryl-[acp] methyl ester. Malonyl-[acp] methyl ester + Malonyl-[acyl-carrier protein] <=> 3-Ketoglutaryl-[acp] methyl ester + CO2 + Acyl-carrier protein (R10115, EC 2.3.1.179, 2.3.1.41). Catalysed by 3-oxoacyl-[acyl-carrier-protein] synthase I: fabB (SS37A_03930); 3-oxoacyl-[acyl-carrier-protein] synthase II: fabF (SS37A_02280).
(3) 3-Ketoglutaryl-[acp] methyl ester => 3-Hydroxyglutaryl-[acp] methyl ester. 3-Ketoglutaryl-[acp] methyl ester + NADPH + H+ <=> 3-Hydroxyglutaryl-[acp] methyl ester + NADP+ (R10116, EC 1.1.1.100). Catalysed by 3-oxoacyl-[acyl-carrier protein] reductase: fabG (SS37A_02300), SS37A_10940, SS37A_13280.
(4) 3-Hydroxyglutaryl-[acp] methyl ester => Enoylglutaryl-[acp] methyl ester. 3-Hydroxyglutaryl-[acp] methyl ester <=> Enoylglutaryl-[acp] methyl ester + H2O (R10117, EC 4.2.1.59). Catalysed by 3-hydroxyacyl-[acyl-carrier-protein] dehydratase: fabZ (SS37A_26850).
(5) Enoylglutaryl-[acp] methyl ester => Glutaryl-[acp] methyl ester. Enoylglutaryl-[acp] methyl ester + NADPH + H+ <=> Glutaryl-[acp] methyl ester + NADP+ (R10118, EC 1.3.1.10). Catalysed by enoyl-[acyl-carrier protein] reductase I: fabI (SS37A_03950), SS37A_35050.
(6) Glutaryl-[acp] methyl ester => 3-Ketopimeloyl-[acp] methyl ester. Glutaryl-[acp] methyl ester + Malonyl-[acyl-carrier protein] <=> 3-Ketopimeloyl-[acp] methyl ester + CO2 + Acyl-carrier protein (R10119, EC 2.3.1.179, 2.3.1.41). Catalysed by 3-oxoacyl-[acyl-carrier-protein] synthase I: fabB; 3-oxoacyl-[acyl-carrier-protein] synthase II: fabF.
(7) 3-Ketopimeloyl-[acp] methyl ester => 3-Hydroxypimeloyl-[acp] methyl ester. 3-Ketopimeloyl-[acp] methyl ester + NADPH + H+ <=> 3-Hydroxypimeloyl-[acp] methyl ester + NADP+ (R10120, EC 1.1.1.100). Catalysed by 3-oxoacyl-[acyl-carrier protein] reductase: fabG, SS37A_10940, SS37A_13280.
(8) 3-Hydroxypimeloyl-[acp] methyl ester => Enoylpimeloyl-[acp] methyl ester. 3-Hydroxypimeloyl-[acp] methyl ester <=> Enoylpimeloyl-[acp] methyl ester + H2O (R10121, EC 4.2.1.59). Catalysed by 3-hydroxyacyl-[acyl-carrier-protein] dehydratase: fabZ.
(9) Enoylpimeloyl-[acp] methyl ester => Pimeloyl-[acyl-carrier protein] methyl ester. Enoylpimeloyl-[acp] methyl ester + NADPH + H+ <=> Pimeloyl-[acyl-carrier protein] methyl ester + NADP+ (R10122, EC 1.3.1.10). Catalysed by enoyl-[acyl-carrier protein] reductase I: fabI, SS37A_35050.
(10) Pimeloyl-[acyl-carrier protein] methyl ester => Pimeloyl-[acyl-carrier protein]. Reaction R09725. No gene is listed for this step.

## De novo pyrimidine biosynthesis, glutamine (+ PRPP) => UMP (module M00051, partly present)
(1) L-Glutamine => Carbamoyl phosphate. 2 ATP + L-Glutamine + HCO3- + H2O <=> 2 ADP + Orthophosphate + L-Glutamate + Carbamoyl phosphate (R00575, EC 6.3.5.5). Catalysed by carbamoyl-phosphate synthase large subunit: carB (SS37A_15110); carbamoyl-phosphate synthase small subunit: carA (SS37A_11430).
(2) Carbamoyl phosphate => N-Carbamoyl-L-aspartate. Carbamoyl phosphate + L-Aspartate <=> Orthophosphate + N-Carbamoyl-L-aspartate (R01397, EC 2.1.3.2). Catalysed by aspartate carbamoyltransferase catalytic subunit: pyrB (SS37A_18680).
(3) N-Carbamoyl-L-aspartate => (S)-Dihydroorotate. (S)-Dihydroorotate + H2O <=> N-Carbamoyl-L-aspartate (R01993, EC 3.5.2.3). Catalysed by dihydroorotase: pyrC (SS37A_19050).
(4) (S)-Dihydroorotate => Orotate. (S)-Dihydroorotate + Quinone <=> Orotate + Hydroquinone (R01868, EC 1.3.5.2). Catalysed by dihydroorotate dehydrogenase: pyrD (SS37A_28030).
(5) Orotate + 5-Phospho-alpha-D-ribose 1-diphosphate => Orotidine 5'-phosphate. Orotidine 5'-phosphate + Diphosphate <=> Orotate + 5-Phospho-alpha-D-ribose 1-diphosphate (R01870, EC 2.4.2.10). Catalysed by orotate phosphoribosyltransferase: pyrE (SS37A_19190).
(6) Orotidine 5'-phosphate => UMP. Orotidine 5'-phosphate <=> UMP + CO2 (R00965, EC 4.1.1.23). Catalysed by orotidine-5'-phosphate decarboxylase: pyrF (SS37A_09890).

## Thiamine biosynthesis, prokaryotes, AIR (+ DXP/glycine) => TMP/TPP (module M00895, partly present)
(1) Sulfur-carrier protein => Adenylyl-[sulfur-carrier protein]. Reaction R07459. No gene is listed for this step.
(2) Adenylyl-[sulfur-carrier protein] => Thiocarboxy-[sulfur-carrier protein]. Reaction R07461. No gene is listed for this step.
(3) New starting compound: Glycine => Iminoglycine. Glycine + Oxygen <=> Iminoglycine + Hydrogen peroxide (R07463, EC 1.4.3.19). Catalysed by glycine oxidase: thiO (SS37A_04900).
(4) 1-Deoxy-D-xylulose 5-phosphate + Iminoglycine + Thiocarboxy-[sulfur-carrier protein] => 2-[(2R,5Z)-2-Carboxy-4-methylthiazol-5(2H)-ylidene]ethyl phosphate. 1-Deoxy-D-xylulose 5-phosphate + Iminoglycine + Thiocarboxy-[sulfur-carrier protein] <=> 2-[(2R,5Z)-2-Carboxy-4-methylthiazol-5(2H)-ylidene]ethyl phosphate + Sulfur-carrier protein + 2 H2O (R10247, EC 2.8.1.10). Catalysed by thiazole synthase: thiG (SS37A_04920).
(5) 2-[(2R,5Z)-2-Carboxy-4-methylthiazol-5(2H)-ylidene]ethyl phosphate => 2-(2-Carboxy-4-methylthiazol-5-yl)ethyl phosphate. Reaction R09977. No gene is listed for this step.
(6) New starting compound: Aminoimidazole ribotide => 4-Amino-2-methyl-5-(phosphooxymethyl)pyrimidine. Aminoimidazole ribotide + S-Adenosyl-L-methionine <=> 4-Amino-2-methyl-5-(phosphooxymethyl)pyrimidine + 5'-Deoxyadenosine + L-Methionine + Formate + CO (R03472, EC 4.1.99.17). Catalysed by phosphomethylpyrimidine synthase: thiC (SS37A_20340).
(7) 4-Amino-2-methyl-5-(phosphooxymethyl)pyrimidine => 4-Amino-5-hydroxymethyl-2-methylpyrimidine diphosphate. ATP + 4-Amino-2-methyl-5-(phosphooxymethyl)pyrimidine <=> ADP + 4-Amino-5-hydroxymethyl-2-methylpyrimidine diphosphate (R04509, EC 2.7.4.7). Catalysed by hydroxymethylpyrimidine/phosphomethylpyrimidine kinase: thiD (SS37A_11620).
(8) 4-Amino-5-hydroxymethyl-2-methylpyrimidine diphosphate + 2-(2-Carboxy-4-methylthiazol-5-yl)ethyl phosphate => Thiamin monophosphate. 4-Amino-5-hydroxymethyl-2-methylpyrimidine diphosphate + 2-(2-Carboxy-4-methylthiazol-5-yl)ethyl phosphate <=> Thiamin monophosphate + Diphosphate + CO2 (R10712, EC 2.5.1.3). Catalysed by thiamine-phosphate pyrophosphorylase: SS37A_03600.
(9) Thiamin monophosphate => Thiamin diphosphate. ATP + Thiamin monophosphate <=> ADP + Thiamin diphosphate (R00617, EC 2.7.4.16). Catalysed by thiamine-monophosphate kinase: thiL (SS37A_15290).

## Ubiquinone biosynthesis, prokaryotes, chorismate (+ polyprenyl-PP) => ubiquinol (module M00117, partly present)
(1) Chorismate <=> 4-Hydroxybenzoate. Reaction R01302. No gene is listed for this step.
(2) 4-Hydroxybenzoate + all-trans-Polyprenyl diphosphate => 4-Hydroxy-3-polyprenylbenzoate. all-trans-Polyprenyl diphosphate + 4-Hydroxybenzoate <=> 4-Hydroxy-3-polyprenylbenzoate + Diphosphate (R05000, EC 2.5.1.39). Catalysed by 4-hydroxybenzoate polyprenyltransferase: ubiA (SS37A_12100).
(3) 4-Hydroxy-3-polyprenylbenzoate => 2-Polyprenylphenol. Reaction R04985. No gene is listed for this step.
(4) 2-Polyprenylphenol => 2-Polyprenyl-6-hydroxyphenol. Reaction R08768. No gene is listed for this step.
(5) 2-Polyprenyl-6-hydroxyphenol => 2-Polyprenyl-6-methoxyphenol. 2-Polyprenyl-6-hydroxyphenol + S-Adenosyl-L-methionine <=> 2-Polyprenyl-6-methoxyphenol + S-Adenosyl-L-homocysteine (R08769, EC 2.1.1.222). Catalysed by 2-polyprenyl-6-hydroxyphenyl methylase / 3-demethylubiquinone-9 3-methyltransferase: ubiG (SS37A_21220).
(6) 2-Polyprenyl-6-methoxyphenol => 2-Methoxy-6-all-trans-polyprenyl-1,4-benzoquinol. 2-Polyprenyl-6-methoxyphenol + Oxygen <=> 2-Methoxy-6-all-trans-polyprenyl-1,4-benzoquinol + H2O (R12658, EC 1.14.13.-). Catalysed by 2-octaprenyl-6-methoxyphenol hydroxylase: ubiH (SS37A_14200).
(7) 2-Methoxy-6-all-trans-polyprenyl-1,4-benzoquinol => 5-Methoxy-2-methyl-3-(all-trans-polyprenyl)benzene-1,4-diol. S-Adenosyl-L-methionine + 2-Methoxy-6-all-trans-polyprenyl-1,4-benzoquinol <=> S-Adenosyl-L-homocysteine + 5-Methoxy-2-methyl-3-(all-trans-polyprenyl)benzene-1,4-diol (R09737, EC 2.1.1.201). Catalysed by demethylmenaquinone methyltransferase / 2-methoxy-6-polyprenyl-1,4-benzoquinol methylase: ubiE (SS37A_06630).
(8) 5-Methoxy-2-methyl-3-(all-trans-polyprenyl)benzene-1,4-diol => 3-Demethylubiquinol. Reaction R12067. No gene is listed for this step.
(9) 3-Demethylubiquinol => Ubiquinol. S-Adenosyl-L-methionine + 3-Demethylubiquinol <=> S-Adenosyl-L-homocysteine + Ubiquinol (R12657, EC 2.1.1.64). Catalysed by 2-polyprenyl-6-hydroxyphenyl methylase / 3-demethylubiquinone-9 3-methyltransferase: ubiG.

## Pyridoxal phosphate biosynthesis, erythrose-4P => pyridoxal-P (module M00124, partly present)
(1) D-Erythrose 4-phosphate <=> 4-Phospho-D-erythronate. Reaction R01825. No gene is listed for this step.
(2) 4-Phospho-D-erythronate <=> 2-Oxo-3-hydroxy-4-phosphobutanoate. Reaction R04210. No gene is listed for this step.
(3) 2-Oxo-3-hydroxy-4-phosphobutanoate <=> O-Phospho-4-hydroxy-L-threonine. O-Phospho-4-hydroxy-L-threonine + 2-Oxoglutarate <=> 2-Oxo-3-hydroxy-4-phosphobutanoate + L-Glutamate (R05085, EC 2.6.1.52). Catalysed by phosphoserine aminotransferase: SS37A_02600.
(4) O-Phospho-4-hydroxy-L-threonine => 2-Amino-3-oxo-4-phosphonooxybutyrate. O-Phospho-4-hydroxy-L-threonine + NAD+ <=> 2-Amino-3-oxo-4-phosphonooxybutyrate + NADH + H+ (R05681, EC 1.1.1.262). Catalysed by 4-hydroxythreonine-4-phosphate dehydrogenase: pdxA (SS37A_02220).
(5) 2-Amino-3-oxo-4-phosphonooxybutyrate => 3-Amino-2-oxopropyl phosphate. 2-Amino-3-oxo-4-phosphonooxybutyrate <=> 3-Amino-2-oxopropyl phosphate + CO2 (R07406, EC 1.1.1.262). Catalysed by 4-hydroxythreonine-4-phosphate dehydrogenase: pdxA.
(6) 3-Amino-2-oxopropyl phosphate => Pyridoxine phosphate. 3-Amino-2-oxopropyl phosphate + 1-Deoxy-D-xylulose 5-phosphate <=> Pyridoxine phosphate + Orthophosphate + 2 H2O (R05838, EC 2.6.99.2). Catalysed by pyridoxine 5-phosphate synthase: pdxJ (SS37A_28340).
(7) Pyridoxine phosphate => Pyridoxal phosphate. Pyridoxine phosphate + Oxygen <=> Hydrogen peroxide + Pyridoxal phosphate (R00278, EC 1.4.3.5). Catalysed by pyridoxamine 5'-phosphate oxidase: pdxH (SS37A_01180).

## NAD biosynthesis, tryptophan => quinolinate => NAD (module M00912, partly present)
(1) L-Tryptophan => L-Formylkynurenine. L-Tryptophan + Oxygen <=> L-Formylkynurenine (R00678, EC 1.13.11.11). Catalysed by tryptophan 2,3-dioxygenase: kynA (SS37A_35940).
(2) L-Formylkynurenine => L-Kynurenine. Reaction R01959. No gene is listed for this step.
(3) L-Kynurenine => 3-Hydroxy-L-kynurenine. Reaction R01960. No gene is listed for this step.
(4) 3-Hydroxy-L-kynurenine => 3-Hydroxyanthranilate. 3-Hydroxy-L-kynurenine + H2O <=> 3-Hydroxyanthranilate + L-Alanine (R02668, EC 3.7.1.3). Catalysed by kynureninase: kynU (SS37A_35930).
(5) 3-Hydroxyanthranilate => 2-Amino-3-carboxymuconate semialdehyde. Reaction R02665. No gene is listed for this step.
(6) 2-Amino-3-carboxymuconate semialdehyde => Quinolinate. Quinolinate + H2O <=> 2-Amino-3-carboxymuconate semialdehyde (R04293). Non-enzymatic.
(7) Quinolinate => Nicotinate D-ribonucleotide. Reaction R03348 (SS37A_18630), as in step 3 of module M00115.
(8) Nicotinate D-ribonucleotide => Deamino-NAD+. Reaction R03005 (nadD), as in step 4 of module M00115.
(9) Deamino-NAD+ => NAD+. Reaction R00257 (nadE), as in step 5 of module M00115.

## Pantothenate biosynthesis, valine/L-aspartate => pantothenate (module M00119, partly present)
(1) L-Valine <=> 3-Methyl-2-oxobutanoic acid. L-Valine + 2-Oxoglutarate <=> 3-Methyl-2-oxobutanoic acid + L-Glutamate (R01214, EC 2.6.1.42). Catalysed by branched-chain amino acid aminotransferase: ilvE (SS37A_13230), SS37A_19560.
(2) 3-Methyl-2-oxobutanoic acid => 2-Dehydropantoate. 5,10-Methylenetetrahydrofolate + 3-Methyl-2-oxobutanoic acid + H2O <=> Tetrahydrofolate + 2-Dehydropantoate (R01226, EC 2.1.2.11). Catalysed by 3-methyl-2-oxobutanoate hydroxymethyltransferase: panB (SS37A_33550).
(3) 2-Dehydropantoate => (R)-Pantoate. (R)-Pantoate + NADP+ <=> 2-Dehydropantoate + NADPH + H+ (R02472, EC 1.1.1.169). Catalysed by 2-dehydropantoate 2-reductase: SS37A_37540.
(4) New starting compound: L-Aspartate => beta-Alanine. Reaction R00489. No gene is listed for this step.
(5) (R)-Pantoate + beta-Alanine => Pantothenate. ATP + (R)-Pantoate + beta-Alanine <=> AMP + Diphosphate + Pantothenate (R02473, EC 6.3.2.1). Catalysed by pantoate--beta-alanine ligase: panC2 (SS37A_24180).

## Methanofuran biosynthesis (module M00935, partly present)
(1) D-Glyceraldehyde 3-phosphate => (5-Formylfuran-3-yl)methyl phosphate. (5-Formylfuran-3-yl)methyl phosphate + Orthophosphate + 2 H2O <=> 2 D-Glyceraldehyde 3-phosphate (R10935, EC 4.2.3.153). Catalysed by (5-formylfuran-3-yl)methyl phosphate synthase: SS37A_10590.
(2) (5-Formylfuran-3-yl)methyl phosphate => [5-(Aminomethyl)furan-3-yl]methyl phosphate. Reaction R11038. No gene is listed for this step.
(3) [5-(Aminomethyl)furan-3-yl]methyl phosphate => [5-(Aminomethyl)furan-3-yl]methyl diphosphate. [5-(Aminomethyl)furan-3-yl]methyl phosphate + ATP <=> [5-(Aminomethyl)furan-3-yl]methyl diphosphate + ADP (R11039, EC 2.7.4.31). Catalysed by 5-(aminomethyl)-3-furanmethanol phosphate kinase: SS37A_10580.
(4) New starting compound: L-Tyrosine => Tyramine. Reaction R00736. No gene is listed for this step.
(5) Tyramine => gamma-Glutamyltyramine. Reaction R10902. No gene is listed for this step.
(6) [5-(Aminomethyl)furan-3-yl]methyl diphosphate + gamma-Glutamyltyramine => (4-{4-[2-(gamma-L-Glutamylamino)ethyl]phenoxymethyl}furan-2-yl)methanamine. [5-(Aminomethyl)furan-3-yl]methyl diphosphate + gamma-Glutamyltyramine <=> (4-{4-[2-(gamma-L-Glutamylamino)ethyl]phenoxymethyl}furan-2-yl)methanamine + Diphosphate (R11040, EC 2.5.1.131). Catalysed by (4-(4-[2-(gamma-L-glutamylamino)ethyl]phenoxymethyl)furan-2-yl)methanamine synthase: SS37A_10530.

## Further reactions
* Demethylmenaquinol => Menaquinol. Demethylmenaquinol + S-Adenosyl-L-methionine <=> Menaquinol + S-Adenosyl-L-homocysteine (R09736, EC 2.1.1.163). Catalysed by demethylmenaquinone methyltransferase / 2-methoxy-6-polyprenyl-1,4-benzoquinol methylase: ubiE.
* Coproporphyrin III => Fe-coproporphyrin III. Fe-coproporphyrin III + 2 H+ <=> Coproporphyrin III + Fe2+ (R11329, EC 4.99.1.9). Catalysed by protoporphyrin/coproporphyrin ferrochelatase: hemH.
* Glycine => 5-Aminolevulinate. Succinyl-CoA + Glycine <=> 5-Aminolevulinate + CoA + CO2 (R00830, EC 2.3.1.37). Catalysed by 5-aminolevulinate synthase: SS37A_01780.
* Sirohydrochlorin => Siroheme. Siroheme + 2 H+ <=> Fe2+ + Sirohydrochlorin (R02864, EC 4.99.1.4). Catalysed by uroporphyrin-III C-methyltransferase / precorrin-2 dehydrogenase / sirohydrochlorin ferrochelatase: cysG.
* 6-(Hydroxymethyl)-7,8-dihydropterin => Dihydropteroate. 6-(Hydroxymethyl)-7,8-dihydropterin + 4-Aminobenzoate <=> Dihydropteroate + H2O (R03066, EC 2.5.1.15). Catalysed by dihydropteroate synthase: SS37A_06890.
* 6-Hydroxymethyl-7,8-dihydropterin diphosphate => Dihydropteroate. 6-Hydroxymethyl-7,8-dihydropterin diphosphate + 4-Aminobenzoate <=> Diphosphate + Dihydropteroate (R03067, EC 2.5.1.15). Catalysed by dihydropteroate synthase: SS37A_06890.
* Dihydropteroate => Dihydrofolate. ATP + Dihydropteroate + L-Glutamate <=> ADP + Orthophosphate + Dihydrofolate (R02237, EC 6.3.2.12, 6.3.2.17). Catalysed by dihydrofolate synthase / folylpolyglutamate synthase: folC (SS37A_10600).
* Dihydrofolate <=> Tetrahydrofolate. Tetrahydrofolate + NAD+ <=> Dihydrofolate + NADH + H+ (R00936, EC 1.5.1.3). Catalysed by dihydrofolate reductase: folA (SS37A_13320).
* Dihydrofolate <=> Tetrahydrofolate. Tetrahydrofolate + NADP+ <=> Dihydrofolate + NADPH + H+ (R00939, EC 1.5.1.3). Catalysed by dihydrofolate reductase: folA.
* D-Glucose 1-phosphate => UDP-glucose. UTP + D-Glucose 1-phosphate <=> Diphosphate + UDP-glucose (R00289, EC 2.7.7.9). Catalysed by UTP--glucose-1-phosphate uridylyltransferase: galU (SS37A_31980).
* UDP-glucose => UDP-glucuronate. UDP-glucose + H2O + 2 NAD+ <=> UDP-glucuronate + 2 NADH + 2 H+ (R00286, EC 1.1.1.22). Catalysed by UDPglucose 6-dehydrogenase: ugdH (SS37A_25430).
* Phosphoenolpyruvate => (2R)-O-Phospho-3-sulfolactate. (2R)-O-Phospho-3-sulfolactate <=> Sulfite + Phosphoenolpyruvate (R07476, EC 4.4.1.19). Catalysed by phosphosulfolactate synthase: SS37A_25510, SS37A_37490.
* 8-Amino-7-(carboxyamino)nonanoate => Dethiobiotin. 8-Amino-7-(carboxyamino)nonanoate + ATP <=> Dethiobiotin + ADP + Orthophosphate (R12934, EC 6.3.3.3). Catalysed by dethiobiotin synthetase: bioD.
* Chorismate => 4-Amino-4-deoxychorismate. Chorismate + L-Glutamine <=> 4-Amino-4-deoxychorismate + L-Glutamate (R01716, EC 2.6.1.85). Catalysed by para-aminobenzoate synthetase component I: SS37A_24640.
* 4-Amino-4-deoxychorismate => 4-Aminobenzoate. 4-Amino-4-deoxychorismate <=> 4-Aminobenzoate + Pyruvate (R05553, EC 4.1.3.38). Catalysed by 4-amino-4-deoxychorismate lyase: SS37A_24650.
* Heme => Heme O. Heme + H2O + trans,trans-Farnesyl diphosphate <=> Heme O + Diphosphate (R07411, EC 2.5.1.141). Catalysed by heme o synthase: ctaB (SS37A_08020).
* Heme O => Heme A. Heme O + H2O + 2 Acceptor <=> Heme A + 2 Reduced acceptor (R07412, EC 1.17.99.9). Catalysed by heme a synthase: ctaA (SS37A_17390).
* GTP => 7,8-Dihydroneopterin 3'-triphosphate. GTP + H2O <=> 7,8-Dihydroneopterin 3'-triphosphate + Formate (R00424, EC 3.5.4.16). Catalysed by GTP cyclohydrolase IA: folE_1 (SS37A_06590), folE_2 (SS37A_21360).
* 7,8-Dihydroneopterin 3'-triphosphate => 6-Pyruvoyltetrahydropterin. 7,8-Dihydroneopterin 3'-triphosphate <=> 6-Pyruvoyltetrahydropterin + Triphosphate (R04286, EC 4.2.3.12). Catalysed by 6-pyruvoyltetrahydropterin/6-carboxytetrahydropterin synthase: SS37A_03020.
* 4-Methyl-5-(2-phosphooxyethyl)thiazole + 4-Amino-5-hydroxymethyl-2-methylpyrimidine diphosphate => Thiamin monophosphate. 4-Amino-5-hydroxymethyl-2-methylpyrimidine diphosphate + 4-Methyl-5-(2-phosphooxyethyl)thiazole <=> Diphosphate + Thiamin monophosphate (R03223, EC 2.5.1.3). Catalysed by thiamine-phosphate pyrophosphorylase: SS37A_03600.
* NAD+ => NADP+. ATP + NAD+ <=> ADP + NADP+ (R00104, EC 2.7.1.23). Catalysed by NAD+ kinase: nadK (SS37A_12210).
* Dihydrofolate <=> Folate. Dihydrofolate + NAD+ <=> Folate + NADH + H+ (R02235, EC 1.5.1.3). Catalysed by dihydrofolate reductase: folA.
* Folate => Tetrahydrofolate. Tetrahydrofolate + 2 NAD+ <=> Folate + 2 NADH + 2 H+ (R00937, EC 1.5.1.3). Catalysed by dihydrofolate reductase: folA.
* Tetrahydrofolate <=> THF-L-glutamate. ATP + Tetrahydrofolate + L-Glutamate <=> ADP + Orthophosphate + THF-L-glutamate (R00942, EC 6.3.2.17). Catalysed by dihydrofolate synthase / folylpolyglutamate synthase: folC.
* Folate => Tetrahydrofolate. Tetrahydrofolate + 2 NADP+ <=> Folate + 2 NADPH + 2 H+ (R00940, EC 1.5.1.3). Catalysed by dihydrofolate reductase: folA.
* Dihydrofolate <=> Folate. Dihydrofolate + NADP+ <=> Folate + NADPH + H+ (R02236, EC 1.5.1.3). Catalysed by dihydrofolate reductase: folA.
* UDP-glucuronate <=> UDP-D-galacturonate (R01385, EC 5.1.3.6). Catalysed by UDP-glucuronate 4-epimerase: lspL (SS37A_03720).
* 4-Amino-5-hydroxymethyl-2-methylpyrimidine => 4-Amino-2-methyl-5-(phosphooxymethyl)pyrimidine. ATP + 4-Amino-5-hydroxymethyl-2-methylpyrimidine <=> ADP + 4-Amino-2-methyl-5-(phosphooxymethyl)pyrimidine (R03471, EC 2.7.1.49). Catalysed by hydroxymethylpyrimidine/phosphomethylpyrimidine kinase: thiD.
* Enzyme N6-(dihydrolipoyl)lysine <=> Enzyme N6-(lipoyl)lysine. Enzyme N6-(dihydrolipoyl)lysine + NAD+ <=> Enzyme N6-(lipoyl)lysine + NADH + H+ (R07618, EC 1.8.1.4). Catalysed by dihydrolipoyl dehydrogenase: lpdA1 (SS37A_25610), SS37A_29920.
* L-Methionine => S-Adenosyl-L-methionine. Orthophosphate + Diphosphate + S-Adenosyl-L-methionine <=> ATP + L-Methionine + H2O (R00177, EC 2.5.1.6). Catalysed by S-adenosylmethionine synthetase: metK_1 (SS37A_15530), metK_2 (SS37A_19320).
* Cob(I)alamin => Cobamide coenzyme. ATP + Cob(I)alamin <=> Triphosphate + Cobamide coenzyme (R01492, EC 2.5.1.17). Catalysed by cob(I)alamin adenosyltransferase: SS37A_35270; cob(I)alamin adenosyltransferase: SS37A_27020.
* 3-(4-Hydroxyphenyl)pyruvate => Homogentisate. 3-(4-Hydroxyphenyl)pyruvate + Oxygen <=> Homogentisate + CO2 (R02521, EC 1.13.11.27). Catalysed by 4-hydroxyphenylpyruvate dioxygenase: SS37A_31200.
* 5,6,7,8-Tetrahydromethanopterin => Tetrahydrosarcinapterin. ATP + 5,6,7,8-Tetrahydromethanopterin + L-Glutamate <=> ADP + Orthophosphate + Tetrahydrosarcinapterin (R09594, EC 6.3.2.33). Catalysed by tetrahydromethanopterin:alpha-L-glutamate ligase: SS37A_00080.
* L-Cysteine => [Enzyme]-S-sulfanylcysteine. [Enzyme]-cysteine + L-Cysteine <=> [Enzyme]-S-sulfanylcysteine + L-Alanine (R07460, EC 2.8.1.7). Catalysed by cysteine desulfurase: nifS (SS37A_20620), SS37A_23370.
* Reduced FMN => Dimethylbenzimidazole. Reduced FMN + Oxygen <=> Dimethylbenzimidazole + D-Erythrose 4-phosphate + H2O (R09083, EC 1.13.11.79). Catalysed by 5,6-dimethylbenzimidazole synthase: bluB (SS37A_04680).
* 7,8-Dihydromethanopterin => 5,6,7,8-Tetrahydromethanopterin. 5,6,7,8-Tetrahydromethanopterin + Acceptor <=> 7,8-Dihydromethanopterin + Reduced acceptor (R10802, EC 1.5.99.15). Catalysed by dihydromethanopterin reductase (acceptor): SS37A_10570.
* 7,8-Dihydrobiopterin => Tetrahydrobiopterin. Tetrahydrobiopterin + NADP+ <=> 7,8-Dihydrobiopterin + NADPH + H+ (R11765, EC 1.5.1.3). Catalysed by dihydrofolate reductase: folA.
* THF-polyglutamate <=> THF-polyglutamate. ATP + THF-polyglutamate(n) + L-Glutamate <=> ADP + Orthophosphate + THF-polyglutamate(n+1) (R04241, EC 6.3.2.17). Catalysed by dihydrofolate synthase / folylpolyglutamate synthase: folC.

## Other genes on the map
* folK (SS37A_06900): 2-amino-4-hydroxy-6-hydroxymethyldihydropteridine diphosphokinase [K00950; EC 2.7.6.3]

## Modules complete in this genome
* Adenine ribonucleotide biosynthesis, IMP => ADP,ATP (M00049)
* Pyrimidine ribonucleotide biosynthesis, UMP => UDP/UTP,CDP/CTP (M00052)
* C1-unit interconversion, prokaryotes (M00140)
* NAD biosynthesis, aspartate => quinolinate => NAD (M00115)
* Glutathione biosynthesis, glutamate => glutathione (M00118)
* Coenzyme A biosynthesis, pantothenate => CoA (M00120)
* Biotin biosynthesis, pimeloyl-ACP/CoA => biotin (M00123)
* Lipoic acid biosynthesis, plants and bacteria, octanoyl-ACP => dihydrolipoyl-E2/H (M00881)
* Molybdenum cofactor biosynthesis, GTP => molybdenum cofactor (M00880)
